Path2Models BMID000000141996: Steroid hormone biosynthesis
Organism: Shewanella baltica (strain OS223)
3 reactions and 1 gene.
The model assigns no subsystems; reactions are grouped by the KEGG pathway of their KEGG reaction, so a group may be only a fragment of its pathway. Arrows are two-way because the pipeline did not curate directions.

reaction | equation | compartment | EC | gene rule | PMID
Testosterone:NADP+ 17-oxidoreductase | H(+) + androstenedione + NADPH ⇌ testosterone + NADP(+) | intracellular | 1.1.1.239, 1.1.1.51, 1.1.1.62, 1.1.1.63, 1.1.1.64 | MetaCyc_GJ6Y_2899_MONOMER | -
Androsterone:NADP+ oxidoreductase | H(+) + 5alpha-androstane-3,17-dione + NADPH ⇌ NADP(+) + androsterone | intracellular | 1.1.1.209, 1.1.1.213, 1.1.1.50 | - | -
Pregnenolone:NAD+ 3-oxidoreductase | H(+) + NADH(2-) + progesterone ⇌ pregnenolone + NAD(+) | intracellular | 1.1.1.145, 1.1.1.51, 5.3.3.1 | MetaCyc_GJ6Y_2899_MONOMER | -